One subsystem of P2_E9 (Mvgnu/glyclact), a genome-scale metabolic model of an organism or community that the file does not name: 8 reactions and 9 genes.
The model file names no subsystems; reactions are grouped by the subsystem or pathway that their identifiers have in BiGG, VMH, KEGG or MetaCyc, so a group may be only a fragment of its pathway.

1. Glutaminase, EC 1.4.1.13, 1.4.7.1, 3.5.1.2, 3.5.1.38, 4.3.3.6, 6.3.4.2, 6.3.5.2, 6.3.5.4, 6.3.5.5
   L-Glutamine + H2O => L-Glutamate + Ammonium  (periplasm)
   Genes: OECLPOMC_00309

2. UDP N acetylglucosamine diphosphorylase, EC 2.7.7.23
   N-Acetyl-D-glucosamine 1-phosphate + H+ + UTP <=> Diphosphate + UDP-N-acetyl-D-galactosamine  (cytosol)

3. Glutamine synthetase, EC 6.3.1.2
   ATP + L-Glutamate + Ammonium => ADP + L-Glutamine + H+ + Phosphate  (cytosol)
   Genes: OECLPOMC_00669 or OECLPOMC_01876 or OECLPOMC_02010

4. Glutaminase, EC 1.4.1.13, 1.4.7.1, 3.5.1.2, 3.5.1.38, 4.3.3.6, 6.3.4.2, 6.3.5.2, 6.3.5.4, 6.3.5.5
   L-Glutamine + H2O => L-Glutamate + Ammonium  (cytosol)
   Genes: OECLPOMC_00079

5. Glutamate dehydrogenase  NAD, EC 1.4.1.2, 1.4.1.3, 1.4.1.4
   L-Glutamate + H2O + NAD+ <=> 2-Oxoglutarate + H+ + NADH + Ammonium  (cytosol)
   Genes: OECLPOMC_01206

6. Glutamate dehydrogenase (NADP), EC 1.4.1.13, 1.4.1.3, 1.4.1.4
   L-Glutamate + H2O + NADP+ <=> 2-Oxoglutarate + H+ + NADPH + Ammonium  (cytosol)
   Genes: OECLPOMC_00411

7. Glutamate synthase  NADH2, EC 1.4.1.14
   2-Oxoglutarate + L-Glutamine + H+ + NADH => 2 L-Glutamate + NAD+  (cytosol)
   Genes: OECLPOMC_00235

8. Glutamate synthase (NADPH), EC 1.4.1.13
   2-Oxoglutarate + L-Glutamine + H+ + NADPH => 2 L-Glutamate + NADP+  (cytosol)
   Genes: OECLPOMC_00235 and OECLPOMC_00236

Genes: OECLPOMC_00669, OECLPOMC_01876, OECLPOMC_02010, OECLPOMC_01206, OECLPOMC_00411, OECLPOMC_00079, OECLPOMC_00309, OECLPOMC_00235, OECLPOMC_00236

Subsystem: Glutamate metabolism